One subsystem of Nostoc-punctiforme (paromita98/RECONSTRUCTION-OF-GENOME-SCALE-METABOLIC-MODEL), a genome-scale metabolic model of Nostoc punctiforme: 14 reactions and 11 genes.

1. carbonate hydro-lyase (carbon-dioxide-forming), EC 4.2.1.1
   H+ + H2CO3 <=> H2O + CO2  (cytosol)
   Genes: NC_010628_1_4848748_4847252 and NC_010628_1_6156274_6157455 and NC_010628_1_6850751_6850233 and NC_010628_1_6851448_6850861 and NC_010628_1_6939823_6939242

2. (S)-malate:NAD+ oxidoreductase (decarboxylating), EC 1.1.1.38
   NAD + L-Malate => CO2 + Pyruvate + NADH  (cytosol)
   Genes: NC_010628_1_1214588_1215763

3. ATP:pyruvate,phosphate phosphotransferase, EC 2.7.9.1
   Phosphate + Pyruvate + ATP => PPi + 2 H+ + AMP + Phosphoenolpyruvate  (cytosol)

4. phosphate:oxaloacetate carboxy-lyase (adding phosphate;phosphoenolpyruvate-forming), EC 4.1.1.31
   H2O + CO2 + Phosphoenolpyruvate => Phosphate + H+ + Oxaloacetate  (cytosol)
   Genes: NC_010628_1_6741841_6744951

5. oxaloacetate carboxy-lyase (pyruvate-forming), EC 1.1.1.38
   H+ + Oxaloacetate => CO2 + Pyruvate  (cytosol)
   Genes: NC_010628_1_1214588_1215763

6. L-Alanine:2-oxoglutarate aminotransferase, EC 2.6.1.2
   2-Oxoglutarate + L-Alanine <=> Pyruvate + L-Glutamate  (cytosol)

7. L-Aspartate:2-oxoglutarate aminotransferase, EC 2.6.1.1
   2-Oxoglutarate + L-Aspartate <=> L-Glutamate + Oxaloacetate  (cytosol)
   Genes: NC_010628_1_241149_239992

8. L-Phenylalanine:2-oxoglutarate aminotransferase, EC 2.6.1.1, 2.6.1.57, 2.6.1.27
   2-Oxoglutarate + L-Phenylalanine <=> L-Glutamate + Phenylpyruvate  (cytosol)
   Genes: NC_010628_1_241149_239992 or NC_010628_1_4978524_4977415

9. L-Tyrosine:2-oxoglutarate aminotransferase, EC 2.6.1.1
   2-Oxoglutarate + L-Tyrosine <=> L-Glutamate + p-hydroxyphenylpyruvate  (cytosol)
   Genes: NC_010628_1_241149_239992 or NC_010628_1_4978524_4977415

10. L-Cysteine:2-oxoglutarate aminotransferase, EC 2.6.1.1
   2-Oxoglutarate + L-Cysteine <=> L-Glutamate + Mercaptopyruvate  (cytosol)
   Genes: NC_010628_1_241149_239992 or NC_010628_1_5222680_5223762

11. L-Cysteate:2-oxoglutarate aminotransferase, EC 2.6.1.1
   2-Oxoglutarate + L-Cysteate <=> L-Glutamate + 3-Sulfopyruvate  (cytosol)
   Genes: NC_010628_1_241149_239992

12. 3-Sulfino-L-alanine:2-oxoglutarate aminotransferase, EC 2.6.1.1
   2-Oxoglutarate + 3-Sulfinoalanine <=> L-Glutamate + 3-Sulfinopyruvate  (cytosol)
   Genes: NC_010628_1_241149_239992

13. L-erythro-4-Hydroxyglutamate:2-oxoglutarate aminotransferase, EC 2.6.1.1
   2-Oxoglutarate + (2S,4R)-2-amino-4-hydroxypentanedioate <=> L-Glutamate + (2R)-2-hydroxy-4-oxopentanedioate  (cytosol)
   Genes: NC_010628_1_241149_239992

14. (S)-malate:NAD+ oxidoreductase, EC 1.1.1.37
   NAD + L-Malate <=> H+ + NADH + Oxaloacetate  (cytosol)
   Genes: NC_010628_1_4950646_4949783

Subsystem: C4 photosynthetic carbon assimilation cycle, NAD-ME type